Streptomycin biosynthesis in Ligilactobacillus aviarius
Subsystem of Lactobacillus aviarius strain UMNLAv11 (Tjmoutinho/Lactobacillus), a genome-scale metabolic model of Ligilactobacillus aviarius. It holds 3 reactions and 4 genes.
The model file names no subsystems; reactions are grouped by the subsystem or pathway that their identifiers have in BiGG, VMH, KEGG or MetaCyc, so a group may be only a fragment of its pathway.

1. 1D-myo-Inositol 3-phosphate phosphohydrolase (rxn00883_c), EC 3.1.3.25
   H2O + Inositol 3-phosphate -> Phosphate + L-Inositol  (cytosol)
   Genes: 1606__SBML_DOT;SBML_DOT__peg_._960

2. ATP:streptomycin 6-phosphotransferase (rxn01593_c), EC 2.7.1.72
   ATP + Streptomycin <-> ADP + Streptomycin 6-phosphate  (cytosol)
   Genes: 1606__SBML_DOT;SBML_DOT__peg_._1463 or 1606__SBML_DOT;SBML_DOT__peg_._870

3. ATP:D-glucose 6-phosphotransferase (rxn00216_c), EC 2.7.1.1, 2.7.1.2
   ATP + D-Glucose <-> ADP + H+ + D-glucose-6-phosphate  (cytosol)
   Genes: 1606__SBML_DOT;SBML_DOT__peg_._1400